Gut microbiome atlas model msp_0194: Glycolysis / Gluconeogenesis
Organism: [Clostridium] sp. 42 12 & CAG:75 (metagenomic species pangenome msp_0194)
20 reactions.
The model file names no subsystems; reactions are grouped by the subsystem or pathway that their identifiers have in BiGG, VMH, KEGG or MetaCyc, so a group may be only a fragment of its pathway.

- ATP + Oxaloacetate + H+ => ADP + CO2 + Phosphoenolpyruvate in the cytosol. ATP:oxaloacetate carboxy-lyase (transphosphorylating) (EC 4.1.1.49), no gene assigned.
- ADP + Phosphoenolpyruvate => ATP + Pyruvate in the cytosol. ATP:pyruvate O2-phosphotransferase (EC 2.7.1.40), no gene assigned.
- Pyruvate + TPP + H+ => CO2 + 2-Hydroxyethyl-ThPP in the cytosol. pyruvate:thiamin diphosphate acetaldehydetransferase (EC 1.2.4.1, 2.2.1.6, 4.1.1.1), no gene assigned.
- Lipoamide + 2-Hydroxyethyl-ThPP => TPP + S-Acetyldihydrolipoamide in the cytosol. 2-(alpha-Hydroxyethyl)thiamine diphosphate:lipoamide (EC 1.2.4.1), no gene assigned.
- Acetyl-CoA + Dihydrolipoamide <=> CoA + S-Acetyldihydrolipoamide in the cytosol. acetyl-CoA:enzyme N6-(dihydrolipoyl)lysine S-acetyltransferase (EC 2.3.1.12), no gene assigned.
- NADH + Pyruvate + H+ => NAD + L-Lactate in the cytosol. (S)-Lactate:NAD+ oxidoreductase (EC 1.1.1.27), no gene assigned.
- CoA + Pyruvate + 2 Oxidizedferredoxin => CO2 + Acetyl-CoA + 2 H+ + 2 Reducedferredoxin in the cytosol. pyruvate:ferredoxin 2-oxidoreductase (CoA-acetylating) (EC 1.2.7.1), no gene assigned.
- 2-Phospho-D-glycerate <=> H2O + Phosphoenolpyruvate in the cytosol. 2-Phospho-D-glycerate hydro-lyase (EC 4.2.1.11), no gene assigned.
- NADP + Ethanol <=> NADPH + H+ + Acetaldehyde in the cytosol. Ethanol:NADP+ oxidoreductase (EC 1.1.1.2, 1.1.1.71), no gene assigned.
- NAD + Ethanol <=> NADH + H+ + Acetaldehyde in the cytosol. Ethanol:NAD+ oxidoreductase (EC 1.1.1.1, 1.1.1.71), no gene assigned.
- Glucose-1-phosphate <=> D-glucose-6-phosphate in the cytosol. alpha-D-Glucose 1-phosphate 1,6-phosphomutase (EC 5.4.2.2, 5.4.2.5), no gene assigned.
- D-glucose-6-phosphate <=> beta-D-Glucose 6-phosphate in the cytosol. alpha-D-Glucose 6-phosphate ketol-isomerase (EC 5.1.3.15, 5.3.1.9), no gene assigned.
- beta-D-Glucose 6-phosphate <=> D-fructose-6-phosphate in the cytosol. beta-D-Glucose 6-phosphate ketol-isomerase (EC 5.3.1.9), no gene assigned.
- Glyceraldehyde3-phosphate <=> Glycerone-phosphate in the cytosol. D-Glyceraldehyde-3-phosphate ketol-isomerase (EC 5.3.1.1), no gene assigned.
- NAD + Phosphate + Glyceraldehyde3-phosphate <=> NADH + 1,3-Bisphospho-D-glycerate in the cytosol. D-Glyceraldehyde-3-phosphate:NAD+ oxidoreductase(phosphorylating) (EC 1.2.1.12, 1.2.1.13, 1.2.1.59), no gene assigned.
- ADP + 1,3-Bisphospho-D-glycerate => ATP + H+ + 3-Phosphoglycerate in the cytosol. ATP:3-phospho-D-glycerate 1-phosphotransferase (EC 2.7.2.3), no gene assigned.
- 2-Phospho-D-glycerate <=> 3-Phosphoglycerate in the cytosol. 2-Phospho-D-glycerate 2,3-phosphomutase (EC 5.4.2.1, 5.4.2.4), no gene assigned.
- D-Glucose <=> beta-D-Glucose in the cytosol. alpha-D-Glucose 1-epimerase (EC 5.1.3.3), no gene assigned.
- ATP + beta-D-Glucose => ADP + beta-D-Glucose 6-phosphate in the cytosol. ATP:D-glucose 6-phosphotransferase (EC 2.7.1.1, 2.7.1.2), no gene assigned.
- D-Glucose + H+ + Protein N-pros-phosphohistidine => D-glucose-6-phosphate + Protein histidine in the cytosol. Protein-N(pai)-phosphohistidine:sugar N(pai)-phosphotransferase (EC 2.7.1.69), no gene assigned.